One subsystem of Path2Models BMID000000142349, a genome-scale metabolic model of Eubacterium siraeum 70/3: 7 reactions and 6 genes.
The model assigns no subsystems; reactions are grouped by the KEGG pathway of their KEGG reaction, so a group may be only a fragment of its pathway. Arrows are two-way because the pipeline did not curate directions.

1. Phenylacetate:CoA ligase, EC 6.2.1.-, 6.2.1.30
   diphosphate(3-) + AMP + phenylacetyl-CoA(4-) <-> CoA + ATP + phenylacetate  (intracellular)
   Genes: EUS_13540 or EUS_19780 or EUS_21450

2. L-Phenylalanine:2-oxoglutarate aminotransferase, EC 2.6.1.1, 2.6.1.24, 2.6.1.42, 2.6.1.5, 2.6.1.57, 2.6.1.58, 2.6.1.60, 2.6.1.7, 2.6.1.9
   2-oxoglutarate + L-phenylalanine <-> keto-phenylpyruvate + L-glutamate  (intracellular)
   Genes: EUS_07980

3. L-phenylalanine:NAD+ oxidoreductase (deaminating), EC 1.4.1.20, 1.4.1.9
   H2O + NAD(+) + L-phenylalanine <-> H(+) + NADH(2-) + NH4(+) + keto-phenylpyruvate  (intracellular)
   Genes: EUS_07980

4. acetaldehyde:NAD+ oxidoreductase (CoA-acetylating), EC 1.2.1.10
   H(+) + NADH(2-) + acetyl-CoA(4-) <-> CoA + acetaldehyde + NAD(+)  (intracellular)
   Genes: EUS_24510

5. 4-hydroxy-2-oxopentanoate pyruvate-lyase (acetaldehyde-forming), EC 4.1.3.39
   pyruvate + acetaldehyde <-> 4-hydroxy-2-oxopentanoate  (intracellular)
   Genes: EUS_17010

6. L-Phenylalanine:oxygen oxidoreductase (deaminating), EC 1.4.3.2
   H2O + dioxygen + L-phenylalanine <-> NH4(+) + keto-phenylpyruvate + hydrogen peroxide  (intracellular)
   Genes: EUS_07980

7. L-phenylalanine:pyruvate aminotransferase, EC 2.6.1.58
   pyruvate + L-phenylalanine <-> keto-phenylpyruvate + L-alanine zwitterion  (intracellular)
   Genes: EUS_07980

Genes: EUS_17010, EUS_13540, EUS_19780, EUS_21450, EUS_07980, EUS_24510

Subsystem: Phenylalanine metabolism